One subsystem of Path2Models BMID000000140424, a genome-scale metabolic model of Synechococcus sp. (strain JA-2-3B'a(2-13)): 7 reactions and 9 genes.
The model assigns no subsystems; reactions are grouped by the KEGG pathway of their KEGG reaction, so a group may be only a fragment of its pathway. Arrows are two-way because the pipeline did not curate directions.

reaction | equation | compartment | EC | gene rule | PMID
L-Alanine:3-oxopropanoate aminotransferase | 3-oxopropanoate + L-alanine zwitterion <=> beta-alanine zwitterion + pyruvate | intracellular | 2.6.1.18 | CYB_2128 | -
beta-alanine:2-oxoglutarate aminotransferase | 3-oxopropanoate + L-glutamate <=> beta-alanine zwitterion + 2-oxoglutarate | intracellular | 2.6.1.19, 2.6.1.55 | CYB_2128 | -
Acetyl-CoA:carbon-dioxide ligase (ADP-forming) | H(+) + malonyl-CoA(5-) + ADP + phosphate <=> acetyl-CoA(4-) + ATP + bicarbonate | intracellular | 6.4.1.2 | CYB_0436 or CYB_1391 or CYB_2665 or CYB_2755 | -
propanoyl-CoA:formate C-propanoyltransferase | formate + propionyl-CoA(4-) <=> CoA + 2-oxobutanoate | intracellular | 2.3.1.54 | CYB_0245 | -
2-Hydroxybutyrate:NAD+ oxidoreductase | H(+) + NADH(2-) + 2-oxobutanoate <=> 2-hydroxybutyrate + NAD(+) | intracellular | 1.1.1.27 | CYB_2165 | -
(2S,3R)-3-Hydroxybutane-1,2,3-tricarboxylate hydro-lyase | (2S,3R)-3-hydroxybutane-1,2,3-tricarboxylate <=> (Z)-but-2-ene-1,2,3-tricarboxylate + H2O | intracellular | 4.2.1.99 | CYB_1587 | -
ATP:propanoate phosphotransferase | ATP + propionate <=> propanoyl phosphate + ADP | intracellular | 2.7.2.1, 2.7.2.15 | CYB_1384 | -

Genes: CYB_2128, CYB_0436, CYB_1391, CYB_2665, CYB_2755, CYB_0245, CYB_1587, CYB_1384, CYB_2165

Subsystem: Propanoate metabolism